Aminoacyl-tRNA biosynthesis - Rhodococcus sp. M8
KEGG pathway rhmm00970
Organism: Rhodococcus sp. M8 (Prokaryotes > Bacteria > Actinomycetota > Rhodococcus)
Derived from the reference map by orthology, which does not show that the pathway is active here.
Only part of this genome's gene assignments is listed here.
Class: Genetic Information Processing > Translation

[Reactions]
- L-Asparaginyl-tRNA(Asn) => L-Aspartyl-tRNA(Asn). L-Asparaginyl-tRNA(Asn) + L-Glutamate + Orthophosphate + ADP <=> L-Aspartyl-tRNA(Asn) + L-Glutamine + ATP + H2O (R04212, EC 6.3.5.6). Catalysed by aspartyl-tRNA(Asn)/glutamyl-tRNA(Gln) amidotransferase subunit A: ISO16_07985; aspartyl-tRNA(Asn)/glutamyl-tRNA(Gln) amidotransferase subunit B: gatB (ISO16_06125); aspartyl-tRNA(Asn)/glutamyl-tRNA(Gln) amidotransferase subunit C: gatC (ISO16_06160).
- Glutaminyl-tRNA => L-Glutamyl-tRNA(Gln). Glutaminyl-tRNA + L-Glutamate + Orthophosphate + ADP <=> L-Glutamyl-tRNA(Gln) + L-Glutamine + ATP + H2O (R03905, EC 6.3.5.7). Catalysed by aspartyl-tRNA(Asn)/glutamyl-tRNA(Gln) amidotransferase subunit A: ISO16_07985; aspartyl-tRNA(Asn)/glutamyl-tRNA(Gln) amidotransferase subunit B: gatB; aspartyl-tRNA(Asn)/glutamyl-tRNA(Gln) amidotransferase subunit C: gatC.
- L-Lysine => L-Lysyl-tRNA. ATP + L-Lysine + tRNA(Lys) <=> AMP + Diphosphate + L-Lysyl-tRNA (R03658, EC 6.1.1.6). Catalysed by lysyl-tRNA synthetase, class II: lysX (ISO16_17635), lysS (ISO16_20795).
- L-Phenylalanine => L-Phenylalanyl-tRNA(Phe). ATP + L-Phenylalanine + tRNA(Phe) <=> AMP + Diphosphate + L-Phenylalanyl-tRNA(Phe) (R03660, EC 6.1.1.20). Catalysed by phenylalanyl-tRNA synthetase alpha chain: pheS (ISO16_04025).
- L-Serine => L-Seryl-tRNA(Ser). ATP + L-Serine + tRNA(Ser) <=> AMP + Diphosphate + L-Seryl-tRNA(Ser) (R03662, EC 6.1.1.11). Catalysed by seryl-tRNA synthetase: serS (ISO16_18635).
- L-Threonine => L-Threonyl-tRNA(Thr). ATP + L-Threonine + tRNA(Thr) <=> AMP + Diphosphate + L-Threonyl-tRNA(Thr) (R03663, EC 6.1.1.3). Catalysed by threonyl-tRNA synthetase: thrS (ISO16_02700).
- L-Tryptophan => L-Tryptophanyl-tRNA(Trp). ATP + L-Tryptophan + tRNA(Trp) <=> AMP + Diphosphate + L-Tryptophanyl-tRNA(Trp) (R03664, EC 6.1.1.2). Catalysed by tryptophanyl-tRNA synthetase: trpS (ISO16_07415).
- L-Aspartate => L-Aspartyl-tRNA(Asp). tRNA(Asp) + L-Aspartate + ATP <=> L-Aspartyl-tRNA(Asp) + Diphosphate + AMP (R05577, EC 6.1.1.12). Catalysed by aspartyl-tRNA synthetase: aspS (ISO16_02590).
- L-Glutamate => L-Glutamyl-tRNA(Glu). tRNA(Glu) + L-Glutamate + ATP <=> L-Glutamyl-tRNA(Glu) + Diphosphate + AMP (R05578, EC 6.1.1.17). Catalysed by glutamyl-tRNA synthetase: ISO16_06050, gluQRS (ISO16_19195).
- L-Serine => L-Seryl-tRNA(Sec). ATP + L-Serine + tRNA(Sec) <=> AMP + Diphosphate + L-Seryl-tRNA(Sec) (R08218, EC 6.1.1.11). Catalysed by seryl-tRNA synthetase: serS.
